iCW773 (HanhanXioyoge/ECOMAP): Glycine and Serine Metabolism
Organism: Corynebacterium glutamicum ATCC 13032
7 reactions and 7 genes.

reaction | equation | compartment | EC | gene rule | PMID
GLYCK2: Glycerate kinase | ATP + (R)-Glycerate → H+ + ADP + D-Glycerate 2-phosphate | cytosol | 2.7.1.165, 2.7.1.31 | cg2284 | -
PGCD: Phosphoglycerate dehydrogenase | Nicotinamide adenine dinucleotide + 3-Phospho-D-glycerate → Nicotinamide adenine dinucleotide - reduced + H+ + 3-Phosphohydroxypyruvate | cytosol | 1.1.1.95 | cg1451 | -
PSERT: Phosphoserine transaminase | L-Glutamate + 3-Phosphohydroxypyruvate → 2-Oxoglutarate + O-Phospho-L-serine | cytosol | 2.6.1.52 | cg0948 | -
PSP_L: Phosphoserine phosphatase (L-serine) | H2O + O-Phospho-L-serine → Phosphate + L-Serine | cytosol | 3.1.3.3 | cg2779 | -
GHMT2r: Glycine hydroxymethyltransferase, reversible | 5,6,7,8-Tetrahydrofolate + L-Serine ⇌ H2O + Glycine + 5,10-Methylenetetrahydrofolate | cytosol | 2.1.2.1 | cg1133 | -
SERD_L: L-serine deaminase | L-Serine → Pyruvate + Ammonium | cytosol | 4.3.1.15, 4.3.1.17, 4.3.1.19 | cg1852 | -
SARCOX: Sarcosine oxidase | H2O + O2 + Sarcosine → Formaldehyde + Glycine + Hydrogen peroxide | cytosol | 1.5.3.1 | cg1783 | -